AGORA2 Fusobacterium necrophorum subsp funduliforme 1 1 36S: Vitamin B6 metabolism
Organism: Fusobacterium necrophorum subsp funduliforme 1 1 36S
7 reactions and 5 genes.

1. 4-Hydroxy-L-threonine synthase (4HTHRS), EC 4.2.3.1
   Water + O-Phospho-4-hydroxy-L-threonine => 4-Hydroxy-L-threonine + hydrogenphosphate  (cytosol)
   Genes: Fusobacterium_necrophorum_subsp_funduliforme_1_1_36S__.RAST.CDS.996

2. Erythrose 4-phosphate dehydrogenase (E4PD), EC 1.2.1.72
   D-Erythrose 4-phosphate + Water + Nicotinamide adenine dinucleotide <=> 4-Phospho-D-erythronate + 2 proton + Nicotinamide adenine dinucleotide - reduced  (cytosol)
   Genes: Fusobacterium_necrophorum_subsp_funduliforme_1_1_36S__.RAST.CDS.2177

3. NAD-dependent threonine 4-phosphate dehydrogenase (PHTHRDH), EC 1.1.1.262
   Nicotinamide adenine dinucleotide + O-Phospho-4-hydroxy-L-threonine <=> 2-Amino-3-oxo-4-phosphonooxybutyrate + proton + Nicotinamide adenine dinucleotide - reduced  (cytosol)
   Genes: Fusobacterium_necrophorum_subsp_funduliforme_1_1_36S__.RAST.CDS.2171

4. Pyridoxine biosynthesis glutamine amidotransferase (PLPS), EC 2.4.2.-
   Glyceraldehyde 3-phosphate + L-glutamine + D-ribulose 5-phosphate(2-) => L-glutamate + 3 Water + proton + hydrogenphosphate + Pyridoxal 5-phosphate  (cytosol)
   Genes: Fusobacterium_necrophorum_subsp_funduliforme_1_1_36S__.RAST.CDS.112

5. Pyridoxamine Kinase (PYDAMK), EC 2.7.1.35
   ATP + Pyridoxamine => ADP + proton + Pyridoxamine 5-phosphate  (cytosol)
   Genes: Fusobacterium_necrophorum_subsp_funduliforme_1_1_36S__.RAST.CDS.82

6. Pyridoxal Kinase (PYDXK), EC 2.7.1.35
   ATP + Pyridoxal => ADP + proton + Pyridoxal 5-phosphate  (cytosol)
   Genes: Fusobacterium_necrophorum_subsp_funduliforme_1_1_36S__.RAST.CDS.82

7. Pyridoxine Kinase (PYDXNK), EC 2.7.1.35
   ATP + Pyridoxine => ADP + proton + Pyridoxine 5-phosphate  (cytosol)
   Genes: Fusobacterium_necrophorum_subsp_funduliforme_1_1_36S__.RAST.CDS.82